Cardiolipin Biosynthesis CL(20:3(11Z,14Z,17Z)/14:0/18:0/20:4(5Z,8Z,11Z,14Z)) (SMP0307402)

Organism: Mus musculus
Category: Metabolite Pathway / Metabolic

Summary:
Cardiolipin (CL) is an important component of the inner mitochondrial membrane where it constitutes about 20% of the total lipid composition. It is essential for the optimal function of numerous enzymes that are involved in mitochondrial energy metabolism (Wikipedia). Cardiolipin biosynthesis occurs mainly in the mitochondria, but there also exists an alternative synthesis route for CDP-diacylglycerol that takes place in the endoplasmic reticulum. This second route may supplement this pathway. All membrane-localized enzymes are coloured dark green in the image. First, dihydroxyacetone phosphate (or glycerone phosphate) from glycolysis is used by the cytosolic enzyme glycerol-3-phosphate dehydrogenase [NAD(+)] to synthesize sn-glycerol 3-phosphate. Second, the mitochondrial outer membrane enzyme glycerol-3-phosphate acyltransferase esterifies an acyl-group to the sn-1 position of sn-glycerol 3-phosphate to form 1-acyl-sn-glycerol 3-phosphate (lysophosphatidic acid or LPA). Third, the enzyme 1-acyl-sn-glycerol-3-phosphate acyltransferase converts LPA into phosphatidic acid (PA or 1,2-diacyl-sn-glycerol 3-phosphate) by esterifying an acyl-group to the sn-2 position of the glycerol backbone. PA is then transferred to the inner mitochondrial membrane to continue cardiolipin synthesis. Fourth, magnesium-dependent phosphatidate cytidylyltransferase catalyzes the conversion of PA into CDP-diacylglycerol. Fifth, CDP-diacylglycerol--glycerol-3-phosphate 3-phosphatidyltransferase synthesizes phosphatidylglycerophosphate (PGP). Sixth, phosphatidylglycerophosphatase and protein-tyrosine phosphatase dephosphorylates PGP to form phosphatidylglycerol (PG). Last, cardiolipin synthase catalyzes the synthesis of cardiolipin by transferring a phosphatidyl group from a second CDP-diacylglycerol to PG. It requires a divalent metal cation cofactor.

Reactions among these elements:
1. Dihydroxyacetone phosphate + NADH => Glycerol 3-phosphate + NAD; catalysed by Glycerol-3-phosphate dehydrogenase [NAD(+)], cytoplasmic (Gpd1)

Proteins:
Glycerol-3-phosphate dehydrogenase [NAD(+)], cytoplasmic (Gpd1, P13707); Glycerol-3-phosphate dehydrogenase [NAD(+)], cytoplasmic (Gpd1, Q5DTS5); 1-Acyl-sn-glycerol-3-phosphate acyltransferase epsilon (Agpat5, Q9D1E8); 1-acyl-sn-glycerol-3-phosphate acyltransferase epsilon (Agpat5, Q8CGN6); Phosphatidate cytidylyltransferase 2 (Cds2, Q99L43); Phosphatidate cytidylyltransferase 2 (Cds2, Q6NSU1); CDP-diacylglycerol--glycerol-3-phosphate 3-phosphatidyltransferase, mitochondrial (Pgs1, Q8BHF7); CDP-diacylglycerol--glycerol-3-phosphate 3-phosphatidyltransferase, mitochondrial (Pgs1, Q8R4R7); Phosphatidylglycerophosphatase and protein-tyrosine phosphatase 1 (Ptpmt1, Q66GT5); Phosphatidylglycerophosphatase and protein-tyrosine phosphatase 1 (Ptpmt1, Q9D622); Glycerol-3-phosphate acyltransferase; Cardiolipin synthase

Genes in the diagram:
Gpam, Crls1

Metabolites:
CDP-DG(18:0/20:4(5Z,8Z,11Z,14Z)); Coenzyme A; Cytidine monophosphate; Cytidine triphosphate; Dihydroxyacetone phosphate; Eicosatrienoyl-CoA; Glycerol 3-phosphate; Hydrogen Ion; NAD; NADH; PG(16:0/16:0); Phosphate; Pyrophosphate; Tetradecanoyl-CoA ; Water

References:
PMID 3027100, PMID 3755721, PMID 3015943, PMID 1721057, PMID 16682971, PMID 16141072